EMBL GEMs Bacillus rubiinfantis: Membrane Lipid Metabolism
Organism: Bacillus rubiinfantis
47 reactions and 25 genes.
The model file names no subsystems; reactions are grouped by the subsystem or pathway that their identifiers have in BiGG, VMH, KEGG or MetaCyc, so a group may be only a fragment of its pathway.

1. Acyl-CoA dehydrogenase (butanoyl-CoA) (ACOAD1f), EC 1.3.99.3
   Butanoyl-CoA + FAD ⇌ Crotonoyl-CoA + FADH2  (cytosol)
   Genes: WP_042355489.1 or WP_042356051.1 or WP_082193253.1

2. 3-hydroxyacyl-CoA dehydratase (3-hydroxybutanoyl-CoA) (ECOAH1), EC 4.2.1.55
   (S)-3-Hydroxybutanoyl-CoA ⇌ Crotonoyl-CoA + H2O  (cytosol)
   Genes: WP_042355488.1 or WP_042356158.1 or WP_042356555.1 or WP_082193246.1 or WP_082193248.1

3. Acyl-CoA dehydrogenase (hexanoyl-CoA) (ACOAD2f), EC 1.3.99.3
   FAD + Hexanoyl-CoA (n-C6:0CoA) ⇌ FADH2 + Trans-Hex-2-enoyl-CoA  (cytosol)
   Genes: WP_042355489.1 or WP_042356051.1 or WP_082193253.1

4. 3-hydroxyacyl-CoA dehydratase (3-hydroxyhexanoyl-CoA) (ECOAH2), EC 4.2.1.74
   (S)-3-Hydroxyhexanoyl-CoA ⇌ H2O + Trans-Hex-2-enoyl-CoA  (cytosol)
   Genes: WP_042354852.1 or WP_042355488.1 or WP_042356158.1 or WP_042356531.1 or WP_042356555.1 or WP_082193246.1 or WP_082193248.1

5. Acyl-CoA dehydrogenase (octanoyl-CoA) (ACOAD3f), EC 1.3.99.3
   FAD + Octanoyl-CoA (n-C8:0CoA) ⇌ FADH2 + Trans-Oct-2-enoyl-CoA  (cytosol)
   Genes: WP_042355489.1 or WP_042356051.1 or WP_082193253.1

6. 3-hydroxyacyl-CoA dehydratase (3-hydroxyoctanoyl-CoA) (ECOAH3), EC 4.2.1.74
   (S)-3-Hydroxyoctanoyl-CoA ⇌ H2O + Trans-Oct-2-enoyl-CoA  (cytosol)
   Genes: WP_042354852.1 or WP_042355488.1 or WP_042356158.1 or WP_042356531.1 or WP_042356555.1 or WP_082193246.1 or WP_082193248.1

7. Acyl-CoA dehydrogenase (dodecanoyl-CoA) (ACOAD5f), EC 1.3.99.3
   Dodecanoyl-CoA (n-C12:0CoA) + FAD → Trans-Dodec-2-enoyl-CoA + FADH2  (cytosol)
   Genes: WP_042355489.1 or WP_042356051.1 or WP_082193253.1

8. 3-hydroxyacyl-CoA dehydratase (3-hydroxydodecanoyl-CoA) (ECOAH5), EC 4.2.1.74
   (S)-3-Hydroxydodecanoyl-CoA ⇌ Trans-Dodec-2-enoyl-CoA + H2O  (cytosol)
   Genes: WP_042355488.1 or WP_042356158.1 or WP_042356555.1 or WP_082193246.1 or WP_082193248.1

9. Acyl-CoA dehydrogenase (tetradecanoyl-CoA) (ACOAD6f), EC 1.3.99.3
   FAD + Tetradecanoyl-CoA (n-C14:0CoA) ⇌ FADH2 + Trans-Tetradec-2-enoyl-CoA  (cytosol)
   Genes: WP_042355489.1 or WP_042356051.1 or WP_082193253.1

10. 3-cis-2-trans-enoyl-CoA isomerase (CTECOAI6), EC 5.3.3.8
   Tetradecenoyl-CoA (n-C14:1CoA) ⇌ Trans-Tetradec-2-enoyl-CoA  (cytosol)
   Genes: WP_042355488.1 or WP_042356158.1 or WP_042356555.1 or WP_082193246.1 or WP_082193248.1 or WP_082193458.1

11. 3-hydroxyacyl-CoA dehydratase (3-hydroxytetradecanoyl-CoA) (ECOAH6), EC 4.2.1.74
   (S)-3-Hydroxytetradecanoyl-CoA ⇌ H2O + Trans-Tetradec-2-enoyl-CoA  (cytosol)
   Genes: WP_042354852.1 or WP_042355488.1 or WP_042356158.1 or WP_042356531.1 or WP_042356555.1 or WP_082193246.1 or WP_082193248.1

12. Acyl-CoA dehydrogenase (octadecanoyl-CoA) (ACOAD8f)
   FAD + Stearoyl-CoA (n-C18:0CoA) ⇌ FADH2 + Trans-Octadec-2-enoyl-CoA  (cytosol)
   Genes: WP_042355489.1 or WP_042356051.1 or WP_082193253.1

13. 3-cis-2-trans-enoyl-CoA isomerase (CTECOAI8), EC 5.3.3.8
   Octadecenoyl-CoA (n-C18:1CoA) ⇌ Trans-Octadec-2-enoyl-CoA  (cytosol)
   Genes: WP_042355488.1 or WP_042356158.1 or WP_042356555.1 or WP_082193246.1 or WP_082193248.1 or WP_082193458.1

14. 3-hydroxyacyl-CoA dehydratase (3-hydroxyoctadecanoyl-CoA) (ECOAH8), EC 4.2.1.134
   (S)-3-Hydroxyoctadecanoyl-CoA ⇌ H2O + Trans-Octadec-2-enoyl-CoA  (cytosol)
   Genes: WP_042355488.1 or WP_042356158.1 or WP_042356555.1 or WP_082193246.1 or WP_082193248.1

15. 3-cis-2-trans-enoyl-CoA isomerase (CTECOAI7), EC 5.3.3.8
   Hexadecenoyl-CoA (n-C16:1CoA) ⇌ Trans-Hexadec-2-enoyl-CoA  (cytosol)
   Genes: WP_042355488.1 or WP_042356158.1 or WP_042356555.1 or WP_082193246.1 or WP_082193248.1 or WP_082193458.1

16. Acyl-CoA dehydrogenase (hexadecanoyl-CoA) (ACOAD7f), EC 1.3.99.3
   FAD + Palmitoyl-CoA (n-C16:0CoA) ⇌ FADH2 + Trans-Hexadec-2-enoyl-CoA  (cytosol)
   Genes: WP_042355489.1 or WP_042356051.1 or WP_082193253.1

17. 3-hydroxyacyl-CoA dehydratase (3-hydroxyhexadecanoyl-CoA) (ECOAH7), EC 4.2.1.74
   (S)-3-Hydroxyhexadecanoyl-CoA ⇌ H2O + Trans-Hexadec-2-enoyl-CoA  (cytosol)
   Genes: WP_042354852.1 or WP_042355488.1 or WP_042356158.1 or WP_042356531.1 or WP_042356555.1 or WP_082193246.1 or WP_082193248.1

18. Acetyl-CoA C-acetyltransferase (ACACT1r), EC 2.3.1.9
   2 Acetyl-CoA ⇌ Acetoacetyl-CoA + CoA  (cytosol)
   Genes: WP_042354399.1 or WP_042355490.1 or WP_042356052.1

19. 3-hydroxyacyl-CoA dehydrogenase (acetoacetyl-CoA) (HACD1), EC 1.1.1.35
   Acetoacetyl-CoA + H+ + NADH ⇌ (S)-3-Hydroxybutanoyl-CoA + NAD+  (cytosol)
   Genes: WP_042355484.1

20. 3-hydroxyacyl-CoA dehydrogenase (acetoacetyl-CoA) (HACD1i), EC 1.1.1.35
   (S)-3-Hydroxybutanoyl-CoA + NAD+ → Acetoacetyl-CoA + H+ + NADH  (cytosol)
   Genes: WP_042357615.1 or WP_082193458.1

21. Acetyl-CoA C-acyltransferase (butanoyl-CoA) (r) (ACACT2r), EC 2.3.1.9
   Acetyl-CoA + Butanoyl-CoA ⇌ 3-Oxohexanoyl-CoA + CoA  (cytosol)
   Genes: WP_042353918.1 or WP_042355490.1

22. 3-hydroxyacyl-CoA dehydrogenase (3-oxohexanoyl-CoA) (HACD2), EC 1.1.1.35
   3-Oxohexanoyl-CoA + H+ + NADH ⇌ (S)-3-Hydroxyhexanoyl-CoA + NAD+  (cytosol)
   Genes: WP_042353919.1 or WP_042355484.1

23. 3-hydroxyacyl-CoA dehydrogenase (3-oxohexanoyl-CoA) (HACD2i), EC 1.1.1.35
   (S)-3-Hydroxyhexanoyl-CoA + NAD+ → 3-Oxohexanoyl-CoA + H+ + NADH  (cytosol)
   Genes: WP_042357615.1 or WP_082193458.1

24. Acetyl-CoA C-acyltransferase (hexanoyl-CoA) (r) (ACACT3r), EC 2.3.1.9
   Acetyl-CoA + Hexanoyl-CoA (n-C6:0CoA) ⇌ 3-Oxooctanoyl-CoA + CoA  (cytosol)
   Genes: WP_042353918.1 or WP_042355490.1

25. 3-hydroxyacyl-CoA dehydrogenase (3-oxooctanoyl-CoA) (HACD3), EC 1.1.1.35
   3-Oxooctanoyl-CoA + H+ + NADH ⇌ (S)-3-Hydroxyoctanoyl-CoA + NAD+  (cytosol)
   Genes: WP_042353919.1 or WP_042355484.1

26. 3-hydroxyacyl-CoA dehydrogenase (3-oxooctanoyl-CoA) (HACD3i), EC 1.1.1.35
   (S)-3-Hydroxyoctanoyl-CoA + NAD+ → 3-Oxooctanoyl-CoA + H+ + NADH  (cytosol)
   Genes: WP_042357615.1 or WP_082193458.1

27. Acetyl-CoA C-acyltransferase (octanoyl-CoA) (r) (ACACT4r), EC 2.3.1.9
   Acetyl-CoA + Octanoyl-CoA (n-C8:0CoA) ⇌ 3-Oxodecanoyl-CoA + CoA  (cytosol)
   Genes: WP_042353918.1 or WP_042355490.1

28. 3-hydroxyacyl-CoA dehydrogenase (3-oxodecanoyl-CoA) (HACD4), EC 1.1.1.35
   3-Oxodecanoyl-CoA + H+ + NADH ⇌ (S)-3-Hydroxydecanoyl-CoA + NAD+  (cytosol)
   Genes: WP_042353919.1 or WP_042355484.1

29. 3-hydroxyacyl-CoA dehydratase (3-hydroxydecanoyl-CoA) (ECOAH4), EC 4.2.1.74
   (S)-3-Hydroxydecanoyl-CoA ⇌ Trans-Dec-2-enoyl-CoA + H2O  (cytosol)
   Genes: WP_042354852.1 or WP_042355488.1 or WP_042356158.1 or WP_042356531.1 or WP_042356555.1 or WP_082193246.1 or WP_082193248.1

30. Acyl-CoA dehydrogenase (decanoyl-CoA) (ACOAD4f), EC 1.3.99.3
   Decanoyl-CoA (n-C10:0CoA) + FAD ⇌ Trans-Dec-2-enoyl-CoA + FADH2  (cytosol)
   Genes: WP_042355489.1 or WP_042356051.1 or WP_082193253.1

31. 3-hydroxyacyl-CoA dehydrogenase (3-oxodecanoyl-CoA) (HACD4i), EC 1.1.1.35
   (S)-3-Hydroxydecanoyl-CoA + NAD+ → 3-Oxodecanoyl-CoA + H+ + NADH  (cytosol)
   Genes: WP_042357615.1 or WP_082193458.1

32. Acetyl-CoA C-acyltransferase (decanoyl-CoA) (r) (ACACT5r), EC 2.3.1.9
   3-Oxododecanoyl-CoA + CoA → Acetyl-CoA + Decanoyl-CoA (n-C10:0CoA)  (cytosol)
   Genes: WP_042355490.1

33. Acetyl-CoA C-acyltransferase (dodecanoyl-CoA) (r) (ACACT6r), EC 2.3.1.9
   Acetyl-CoA + Dodecanoyl-CoA (n-C12:0CoA) ⇌ 3-Oxotetradecanoyl-CoA + CoA  (cytosol)
   Genes: WP_042355490.1

34. 3-hydroxyacyl-CoA dehydrogenase (3-oxotetradecanoyl-CoA) (HACD6), EC 1.1.1.35
   3-Oxotetradecanoyl-CoA + H+ + NADH ⇌ (S)-3-Hydroxytetradecanoyl-CoA + NAD+  (cytosol)
   Genes: WP_042353919.1 or WP_042355484.1

35. 3-hydroxyacyl-CoA dehydrogenase (3-oxotetradecanoyl-CoA) (HACD6i), EC 1.1.1.35
   (S)-3-Hydroxytetradecanoyl-CoA + NAD+ → 3-Oxotetradecanoyl-CoA + H+ + NADH  (cytosol)
   Genes: WP_042357615.1 or WP_082193458.1

36. Acetyl-CoA C-acyltransferase (tetradecanoyl-CoA) (r) (ACACT7r), EC 2.3.1.9
   Acetyl-CoA + Tetradecanoyl-CoA (n-C14:0CoA) ⇌ 3-Oxohexadecanoyl-CoA + CoA  (cytosol)
   Genes: WP_042353918.1 or WP_042355490.1

37. 3-hydroxyacyl-CoA dehydrogenase (3-oxohexadecanoyl-CoA) (HACD7), EC 1.1.1.35
   3-Oxohexadecanoyl-CoA + H+ + NADH ⇌ (S)-3-Hydroxyhexadecanoyl-CoA + NAD+  (cytosol)
   Genes: WP_042353919.1 or WP_042355484.1

38. 3-hydroxyacyl-CoA dehydrogenase (3-oxohexadecanoyl-CoA) (HACD7i), EC 1.1.1.35
   (S)-3-Hydroxyhexadecanoyl-CoA + NAD+ → 3-Oxohexadecanoyl-CoA + H+ + NADH  (cytosol)
   Genes: WP_042357615.1 or WP_082193458.1

39. Acetyl-CoA acyltransferase (hexadecanoyl-CoA), (r) (ACACT8r)
   3-Oxooctadecanoyl-CoA + CoA ⇌ Acetyl-CoA + Palmitoyl-CoA (n-C16:0CoA)  (cytosol)
   Genes: WP_042355490.1

40. Acetyl-CoA carboxylase (ACCOAC), EC 6.4.1.2
   Acetyl-CoA + ATP + Bicarbonate → ADP + H+ + Malonyl-CoA + Phosphate  (cytosol)
   Genes: (WP_042355122.1 and WP_042356350.1) or (WP_042354812.1 and WP_042355091.1 and WP_042355092.1 and WP_042355290.1 and WP_082193130.1)

41. Malonyl-CoA-ACP transacylase (MCOATA), EC 2.3.1.86
   Acyl carrier protein + Malonyl-CoA ⇌ CoA + Malonyl-[acyl-carrier protein]  (cytosol)

42. Fatty acid biosynthesis (n-C12:0) (C120SN)
   Acetoacetyl-ACP + 14 H+ + 4 Malonyl-[acyl-carrier protein] + 10 NADPH → 4 Acyl carrier protein + 4 CO2 + Dodecanoyl-ACP (n-C12:0ACP) + 5 H2O + 10 NADP+  (cytosol)

43. Beta-ketoacyl-ACP synthase (2) (KAS15), EC 2.3.1.180
   Acetyl-CoA + H+ + Malonyl-[acyl-carrier protein] → Acetoacetyl-ACP + CO2 + CoA  (cytosol)

44. 3-hydroxyacyl-CoA dehydrogenase (3-oxododecanoyl-CoA) (HACD5), EC 1.1.1.35
   3-Oxododecanoyl-CoA + H+ + NADH ⇌ (S)-3-Hydroxydodecanoyl-CoA + NAD+  (cytosol)
   Genes: WP_042353919.1 or WP_042355484.1

45. 3-hydroxyacyl-CoA dehydrogenase (3-oxododecanoyl-CoA) (HACD5i), EC 1.1.1.35
   (S)-3-Hydroxydodecanoyl-CoA + NAD+ → 3-Oxododecanoyl-CoA + H+ + NADH  (cytosol)
   Genes: WP_042357615.1 or WP_082193458.1

46. 3-hydroxyacyl-CoA dehydrogenase (3-oxooctadecanoyl-CoA), peroxisomal (HACD8), EC 1.1.1.35
   3-Oxooctadecanoyl-CoA + H+ + NADH ⇌ (S)-3-Hydroxyoctadecanoyl-CoA + NAD+  (cytosol)
   Genes: WP_042355484.1

47. 3-hydroxyacyl-CoA dehydrogenase (3-oxooctadecanoyl-CoA) (HACD8i), EC 1.1.1.35
   (S)-3-Hydroxyoctadecanoyl-CoA + NAD+ → 3-Oxooctadecanoyl-CoA + H+ + NADH  (cytosol)
   Genes: WP_082193458.1